Pathway: Glyoxylate and dicarboxylate metabolism - Amycolatopsis mediterranei U32
KEGG pathway amd00630
Organism: Amycolatopsis mediterranei U32 (Prokaryotes > Bacteria > Actinomycetota > Amycolatopsis)
The steps and any description are KEGG's general ones. This genome's genes are matched to them by orthology.
Class: Metabolism > Carbohydrate metabolism

[Glyoxylate cycle (module M00012, complete in this genome)]
(1) Acetyl-CoA + Oxaloacetate <=> Citrate. Citrate + CoA <=> Acetyl-CoA + H2O + Oxaloacetate (R00351, EC 2.3.3.1). Catalysed by citrate synthase: gltA (AMED_8426), gltA (AMED_8451), gltA (AMED_4853).
(2) Citrate <=> cis-Aconitate. Citrate <=> cis-Aconitate + H2O (R01325, EC 4.2.1.3). Catalysed by aconitate hydratase: acnA (AMED_4955).
(3) cis-Aconitate <=> Isocitrate. Isocitrate <=> cis-Aconitate + H2O (R01900, EC 4.2.1.3). Catalysed by aconitate hydratase: acnA.
(4) Isocitrate => Glyoxylate. Isocitrate <=> Succinate + Glyoxylate (R00479, EC 4.1.3.1). Catalysed by isocitrate/methylisocitrate lyase: aceA (AMED_1638).
(5) Acetyl-CoA + Glyoxylate => (S)-Malate. (S)-Malate + CoA <=> Acetyl-CoA + H2O + Glyoxylate (R00472, EC 2.3.3.9). Catalysed by malate synthase: aceB (AMED_1639), aceB (AMED_1911). Alternatively: L-Malyl-CoA <=> Acetyl-CoA + Glyoxylate (R00473, EC 4.1.3.24). Catalysed by malyl-CoA/(S)-citramalyl-CoA lyase: citE (AMED_0079). Then: L-Malyl-CoA + H2O <=> (S)-Malate + CoA (R10612). No gene is listed for this reaction.
(6) (S)-Malate <=> Oxaloacetate. (S)-Malate + NAD+ <=> Oxaloacetate + NADH + H+ (R00342, EC 1.1.1.37). Catalysed by malate dehydrogenase: mdh (AMED_4640).

[Propanoyl-CoA metabolism, propanoyl-CoA => succinyl-CoA (module M00741, complete in this genome)]
(1) Propanoyl-CoA => (S)-Methylmalonyl-CoA. ATP + Propanoyl-CoA + HCO3- <=> ADP + Orthophosphate + (S)-Methylmalonyl-CoA (R01859, EC 6.4.1.3). Catalysed by propionyl-CoA carboxylase beta subunit: AMED_3369; acetyl-CoA/propionyl-CoA/long-chain acyl-CoA carboxylase, biotin carboxylase, biotin carboxyl carrier protein: AMED_0934; propionyl-CoA/long-chain acyl-CoA carboxylase carboxyl transferase subunit: AMED_0946; acyl-CoA carboxylase epsilon subunit: AMED_0945.
(2) (S)-Methylmalonyl-CoA => (R)-Methylmalonyl-CoA. (R)-Methylmalonyl-CoA <=> (S)-Methylmalonyl-CoA (R02765, EC 5.1.99.1). Catalysed by methylmalonyl-CoA/ethylmalonyl-CoA epimerase: mce (AMED_1577).
(3) (R)-Methylmalonyl-CoA <=> Succinyl-CoA (R00833, EC 5.4.99.2). Catalysed by methylmalonyl-CoA mutase: AMED_0913, AMED_0914.

[Methylaspartate cycle (module M00740, partly present)]
(1) Oxaloacetate + Acetyl-CoA <=> Citrate. Reaction R00351 (gltA), as in step 1 of module M00012.
(2) Citrate <=> cis-Aconitate. Reaction R01325 (acnA), as in step 2 of module M00012.
(3) cis-Aconitate <=> Isocitrate. Reaction R01900 (acnA), as in step 3 of module M00012.
(4) Isocitrate => Oxalosuccinate. Isocitrate + NADP+ <=> Oxalosuccinate + NADPH + H+ (R01899, EC 1.1.1.42). Catalysed by isocitrate dehydrogenase: icd (AMED_0833).
(5) Oxalosuccinate => 2-Oxoglutarate. Oxalosuccinate <=> 2-Oxoglutarate + CO2 (R00268, EC 1.1.1.42). Catalysed by isocitrate dehydrogenase: icd.
(6) 2-Oxoglutarate => L-Glutamate. L-Glutamate + NADP+ + H2O <=> 2-Oxoglutarate + Ammonia + NADPH + H+ (R00248, EC 1.4.1.3). Catalysed by glutamate dehydrogenase (NAD(P)+): AMED_1346, AMED_4966.
(7) L-Glutamate => L-threo-3-Methylaspartate. L-threo-3-Methylaspartate <=> L-Glutamate (R00262, EC 5.4.99.1). Catalysed by methylaspartate mutase sigma subunit: AMED_4797, AMED_4749; methylaspartate mutase epsilon subunit: AMED_4798, AMED_4750.
(8) L-threo-3-Methylaspartate => Mesaconate. Reaction R03696. No gene is listed for this step.
(9) Mesaconate => 2-Methylfumaryl-CoA. Reaction R10904. No gene is listed for this step.
(10) 2-Methylfumaryl-CoA => L-erythro-3-Methylmalyl-CoA. Reaction R05076. No gene is listed for this step.
(11) L-erythro-3-Methylmalyl-CoA => Glyoxylate. Propanoyl-CoA + Glyoxylate <=> L-erythro-3-Methylmalyl-CoA (R00934, EC 4.1.3.24). Catalysed by malyl-CoA/(S)-citramalyl-CoA lyase: citE.
(12) Glyoxylate + Acetyl-CoA <=> L-Malyl-CoA. Reaction R00473 (citE), as in step 5 of module M00012.
(13) L-Malyl-CoA => (S)-Malate. Reaction R10612. No gene is listed for this step.
(14) (S)-Malate <=> Oxaloacetate. Reaction R00342 (mdh), as in step 6 of module M00012.

[Further reactions]
Acetyl-CoA => Acetoacetyl-CoA. 2 Acetyl-CoA <=> CoA + Acetoacetyl-CoA (R00238, EC 2.3.1.16, 2.3.1.9). Catalysed by acetyl-CoA C-acetyltransferase: atoB (AMED_1578), atoB (AMED_6955), atoB (AMED_7894), atoB (AMED_2550), atoB (AMED_2555), atoB (AMED_3382), atoB (AMED_9234), atoB (AMED_7200), atoB (AMED_8108), atoB (AMED_3836).
(2S)-Ethylmalonyl-CoA <=> (2R)-Ethylmalonyl-CoA (R09979, EC 5.1.99.1). Catalysed by methylmalonyl-CoA/ethylmalonyl-CoA epimerase: mce.
(2R)-Ethylmalonyl-CoA <=> (2S)-Methylsuccinyl-CoA (R09292, EC 5.4.99.63). Catalysed by ethylmalonyl-CoA mutase: AMED_7761.
2-Phosphoglycolate => Glycolate. 2-Phosphoglycolate + H2O <=> Glycolate + Orthophosphate (R01334, EC 3.1.3.18). Catalysed by phosphoglycolate phosphatase: gph (AMED_8491).
Glycolate + Oxygen <=> Glyoxylate + Hydrogen peroxide (R00475, EC 1.1.3.15). Catalysed by glycolate dehydrogenase FAD-linked subunit: dld (AMED_9125), glcD (AMED_7883).
Glycine => L-Serine. 5,10-Methylenetetrahydrofolate + Glycine + H2O <=> Tetrahydrofolate + L-Serine (R00945, EC 2.1.2.1). Catalysed by glycine hydroxymethyltransferase: glyA (AMED_7554), glyA (AMED_8759), glyA (AMED_1816).
Hydroxypyruvate => D-Glycerate. D-Glycerate + NAD+ <=> Hydroxypyruvate + NADH + H+ (R01388, EC 1.1.1.26). Catalysed by glyoxylate reductase: AMED_1850.
Glycine => Ammonia. Glycine + Tetrahydrofolate + NAD+ <=> 5,10-Methylenetetrahydrofolate + Ammonia + CO2 + NADH + H+ (R01221, EC 1.4.1.27). Catalysed by glycine cleavage system P protein (glycine dehydrogenase): gcvP (AMED_4983), gcvP (AMED_1813); dihydrolipoyl dehydrogenase: pdhD (AMED_6934), pdhD (AMED_2169); glycine cleavage system T protein (aminomethyltransferase): gcvT (AMED_1814); glycine cleavage system H protein: gcvH (AMED_4991), gcvH (AMED_1815).
Glyoxylate => 2-Hydroxy-3-oxopropanoate. 2 Glyoxylate <=> 2-Hydroxy-3-oxopropanoate + CO2 (R00013, EC 4.1.1.47). Catalysed by tartronate-semialdehyde synthase: gcl (AMED_4582).
Formate <=> CO2. Formate + NAD+ <=> H+ + CO2 + NADH (R00519, EC 1.17.1.9). Catalysed by formate dehydrogenase major subunit: AMED_3205, AMED_5738; formate dehydrogenase iron-sulfur subunit: AMED_3203, AMED_5740.
Formyl-CoA => Oxalyl-CoA + Formate. Formyl-CoA + Oxalate <=> Formate + Oxalyl-CoA (R07290, EC 2.8.3.16). Catalysed by formyl-CoA transferase: AMED_4572.
2-Oxoglutarate + Glyoxylate => 2-Hydroxy-3-oxoadipate. 2-Hydroxy-3-oxoadipate + CO2 <=> 2-Oxoglutarate + Glyoxylate (R00474, EC 2.2.1.5). Catalysed by multifunctional 2-oxoglutarate metabolism enzyme: kgd (AMED_7949).
Glycolate => Glyoxylate. Glycolate + Acceptor <=> Glyoxylate + Reduced acceptor (R00476, EC 1.1.99.14). Catalysed by glycolate dehydrogenase FAD-linked subunit: dld, glcD.
Glycolate <=> Glyoxylate. Glycolate + NAD+ <=> Glyoxylate + NADH + H+ (R00717, EC 1.1.1.26). Catalysed by glyoxylate reductase: AMED_1850.
L-Glutamate => L-Glutamine. ATP + L-Glutamate + Ammonia <=> ADP + Orthophosphate + L-Glutamine (R00253, EC 6.3.1.2). Catalysed by glutamine synthetase: glnA2 (AMED_1220), glnA (AMED_1229), glnA3-1 (AMED_2300), glnA4-1 (AMED_1807), glnA3-2 (AMED_2588), glnA4-2 (AMED_2695).
Hydroxypyruvate <=> 2-Hydroxy-3-oxopropanoate (R01394, EC 5.3.1.22). Catalysed by hydroxypyruvate isomerase: gip (AMED_4580).
D-Glycerate <=> 2-Hydroxy-3-oxopropanoate. D-Glycerate + NAD+ <=> 2-Hydroxy-3-oxopropanoate + NADH + H+ (R01745, EC 1.1.1.60). Catalysed by 2-hydroxy-3-oxopropionate reductase: garR (AMED_7266), garR (AMED_4581).
D-Glycerate <=> 2-Hydroxy-3-oxopropanoate. D-Glycerate + NADP+ <=> 2-Hydroxy-3-oxopropanoate + NADPH + H+ (R01747, EC 1.1.1.60). Catalysed by 2-hydroxy-3-oxopropionate reductase: garR.
D-Glycerate => 2-Phospho-D-glycerate. D-Glycerate + ATP <=> 2-Phospho-D-glycerate + ADP (R08572, EC 2.7.1.165). Catalysed by glycerate 2-kinase: glxK (AMED_4589), glxK (AMED_1849).
Acetate => Acetyl-CoA. ATP + Acetate + CoA <=> AMP + Diphosphate + Acetyl-CoA (R00235, EC 6.2.1.1). Catalysed by acetyl-CoA synthetase: acs (AMED_8817), acs (AMED_4996), acs (AMED_5340).
4-Hydroxy-2-oxoglutarate <=> Pyruvate + Glyoxylate (R00470, EC 4.1.3.42). Catalysed by 2-dehydro-3-deoxyphosphogluconate aldolase / (4S)-4-hydroxy-2-oxoglutarate aldolase: eda (AMED_7720), eda (AMED_2348).
N-Formylderivatives => Formate. 10-Formyltetrahydrofolate + H2O <=> Formate + Tetrahydrofolate (R00944, EC 3.5.1.10). Catalysed by formyltetrahydrofolate deformylase: purU (AMED_0445), purU (AMED_7549).
meso-Tartaric acid <=> 2-Hydroxy-3-oxosuccinate. meso-Tartaric acid + NAD+ <=> 2-Hydroxy-3-oxosuccinate + NADH + H+ (R02545, EC 1.1.1.93). Catalysed by tartrate dehydrogenase/decarboxylase / D-malate dehydrogenase: ttuC (AMED_7876).
(R,R)-Tartaric acid <=> 2-Hydroxy-3-oxosuccinate. (R,R)-Tartaric acid + NAD+ <=> 2-Hydroxy-3-oxosuccinate + NADH + H+ (R06180, EC 1.1.1.93). Catalysed by tartrate dehydrogenase/decarboxylase / D-malate dehydrogenase: ttuC.

[Modules complete in this genome]
Glyoxylate cycle (M00012)
Propanoyl-CoA metabolism, propanoyl-CoA => succinyl-CoA (M00741)
Glycine cleavage system (M00621)
